Pathway: Biosynthesis of secondary metabolites - Hymenobacter sp. NBH84
KEGG pathway hyme01110
Organism: Hymenobacter sp. NBH84
Derived from the reference map by orthology, which does not show that the pathway is active here.
Only part of this genome's gene assignments is listed here.
Class: Pathway map

Reactions:
- Pyruvate <=> (S)-2-Acetolactate. (S)-2-Acetolactate + CO2 <=> 2 Pyruvate (R00226, EC 2.2.1.6). Catalysed by acetolactate synthase I/III small subunit: ilvN (F1C16_10975).
- 2-Oxobutanoate <=> (S)-2-Aceto-2-hydroxybutanoate. Pyruvate + 2-Oxobutanoate <=> (S)-2-Aceto-2-hydroxybutanoate + CO2 (R08648, EC 2.2.1.6). Catalysed by acetolactate synthase I/III small subunit: ilvN.
- 3-(Imidazol-4-yl)-2-oxopropyl phosphate <=> L-Histidinol phosphate. L-Histidinol phosphate + 2-Oxoglutarate <=> 3-(Imidazol-4-yl)-2-oxopropyl phosphate + L-Glutamate (R03243, EC 2.6.1.9). Catalysed by histidinol-phosphate aminotransferase: hisC (F1C16_07220).
- Glycine <=> Ammonia. Glycine + Tetrahydrofolate + NAD+ <=> 5,10-Methylenetetrahydrofolate + Ammonia + CO2 + NADH + H+ (R01221, EC 1.4.1.27). Catalysed by dihydrolipoyl dehydrogenase: lpdA (F1C16_11855), lpdA (F1C16_17050), lpdA (F1C16_21015); glycine cleavage system T protein (aminomethyltransferase): gcvT (F1C16_12775).
- 3,4-Dihydroxy-L-phenylalanine <=> 4,5-seco-Dopa. 3,4-Dihydroxy-L-phenylalanine + Oxygen <=> 4,5-seco-Dopa (R08836, EC 1.13.11.-). Catalysed by 4,5-DOPA dioxygenase extradiol: ygiD (F1C16_09475).
- L-Aspartate <=> 4-Phospho-L-aspartate. ATP + L-Aspartate <=> ADP + 4-Phospho-L-aspartate (R00480, EC 2.7.2.4). Catalysed by bifunctional aspartokinase / homoserine dehydrogenase 1: thrA (F1C16_17960).
- (2S,4S)-4-Hydroxy-2,3,4,5-tetrahydrodipicolinate <=> 2,3,4,5-Tetrahydrodipicolinate. 2,3,4,5-Tetrahydrodipicolinate + NAD+ + H2O <=> (2S,4S)-4-Hydroxy-2,3,4,5-tetrahydrodipicolinate + NADH + H+ (R04198, EC 1.17.1.8). Catalysed by 4-hydroxy-tetrahydrodipicolinate reductase: dapB (F1C16_11805).
- (2S,4S)-4-Hydroxy-2,3,4,5-tetrahydrodipicolinate <=> 2,3,4,5-Tetrahydrodipicolinate. 2,3,4,5-Tetrahydrodipicolinate + NADP+ + H2O <=> (2S,4S)-4-Hydroxy-2,3,4,5-tetrahydrodipicolinate + NADPH + H+ (R04199, EC 1.17.1.8). Catalysed by 4-hydroxy-tetrahydrodipicolinate reductase: dapB.
- 2-Dehydro-3-deoxy-D-arabino-heptonate 7-phosphate <=> 3-Dehydroquinate. 2-Dehydro-3-deoxy-D-arabino-heptonate 7-phosphate <=> 3-Dehydroquinate + Orthophosphate (R03083, EC 4.2.3.4). Catalysed by 3-dehydroquinate synthase: aroB (F1C16_12280).
- L-Citrulline <=> N-(L-Arginino)succinate. ATP + L-Citrulline + L-Aspartate <=> AMP + Diphosphate + N-(L-Arginino)succinate (R01954, EC 6.3.4.5). Catalysed by argininosuccinate synthase: argG (F1C16_15795).
- L-Aspartate 4-semialdehyde <=> L-Homoserine. L-Homoserine + NAD+ <=> L-Aspartate 4-semialdehyde + NADH + H+ (R01773, EC 1.1.1.3). Catalysed by bifunctional aspartokinase / homoserine dehydrogenase 1: thrA.
- L-Aspartate 4-semialdehyde <=> L-Homoserine. L-Homoserine + NADP+ <=> L-Aspartate 4-semialdehyde + NADPH + H+ (R01775, EC 1.1.1.3). Catalysed by bifunctional aspartokinase / homoserine dehydrogenase 1: thrA.
- Phenylpyruvate <=> L-Phenylalanine. L-Phenylalanine + 2-Oxoglutarate <=> Phenylpyruvate + L-Glutamate (R00694, EC 2.6.1.9). Catalysed by histidinol-phosphate aminotransferase: hisC.
- Acetate <=> Acetyl-CoA. ATP + Acetate + CoA <=> AMP + Diphosphate + Acetyl-CoA (R00235, EC 6.2.1.1). Catalysed by acetyl-CoA synthetase: acs (F1C16_06275).
- Pyruvate <=> Phosphoenolpyruvate. ATP + Pyruvate <=> ADP + Phosphoenolpyruvate (R00200, EC 2.7.1.40). Catalysed by pyruvate kinase: pyk (F1C16_01705).
- Pyruvate <=> Acetyl-CoA. Pyruvate + CoA + NAD+ <=> Acetyl-CoA + CO2 + NADH + H+ (R00209, EC 1.2.1.104). Catalysed by dihydrolipoyl dehydrogenase: lpdA.
- L-Tyrosine <=> 3-(4-Hydroxyphenyl)pyruvate. L-Tyrosine + 2-Oxoglutarate <=> 3-(4-Hydroxyphenyl)pyruvate + L-Glutamate (R00734, EC 2.6.1.9). Catalysed by histidinol-phosphate aminotransferase: hisC.
- Menaquinone <=> Menaquinol. Menaquinone + H+ + NADH <=> Menaquinol + NAD+ (R02964, EC 1.6.5.2). Catalysed by NAD(P)H dehydrogenase (quinone): wrbA (F1C16_14875).
- Phylloquinol <=> Phylloquinone. Phylloquinone + NADH + H+ <=> Phylloquinol + NAD+ (R03816, EC 1.6.5.2). Catalysed by NAD(P)H dehydrogenase (quinone): wrbA.
- 2-Oxoglutarate <=> Succinyl-CoA. 2-Oxoglutarate + CoA + NAD+ <=> Succinyl-CoA + CO2 + NADH + H+ (R08549, EC 1.2.1.105). Catalysed by dihydrolipoyl dehydrogenase: lpdA.
- L-Serine <=> Pyruvate. L-Serine <=> Pyruvate + Ammonia (R00220, EC 4.3.1.19). Catalysed by threonine dehydratase: ilvA (F1C16_10960).
- 2-Oxoadipate <=> Glutaryl-CoA. 2-Oxoadipate + CoA + NAD+ <=> Glutaryl-CoA + CO2 + NADH + H+ (R01933, EC 1.2.1.-). Catalysed by dihydrolipoyl dehydrogenase: lpdA.
- (S)-Malate <=> Fumarate. (S)-Malate <=> Fumarate + H2O (R01082, EC 4.2.1.2). Catalysed by fumarate hydratase, class II: fumC (F1C16_16960).
- 6-Phospho-D-gluconate <=> D-Ribulose 5-phosphate. 6-Phospho-D-gluconate + NADP+ <=> D-Ribulose 5-phosphate + CO2 + NADPH + H+ (R01528, EC 1.1.1.44). Catalysed by 6-phosphogluconate dehydrogenase: gndA (F1C16_01730).
- 6-Phospho-D-gluconate <=> D-Ribulose 5-phosphate. 6-Phospho-D-gluconate + NAD+ <=> D-Ribulose 5-phosphate + CO2 + NADH + H+ (R10221, EC 1.1.1.343). Catalysed by 6-phosphogluconate dehydrogenase: gndA.
- Succinate <=> Succinyl-CoA. ATP + Succinate + CoA <=> ADP + Orthophosphate + Succinyl-CoA (R00405, EC 6.2.1.5). Catalysed by succinyl-CoA synthetase alpha subunit: sucD (F1C16_01285); succinyl-CoA synthetase beta subunit: sucC (F1C16_03100).
- L-Threonine <=> 2-Oxobutanoate. L-Threonine <=> 2-Oxobutanoate + Ammonia (R00996, EC 4.3.1.19). Catalysed by threonine dehydratase: ilvA.
- Xanthosine 5'-phosphate <=> Xanthine. Xanthosine 5'-phosphate + Diphosphate <=> Xanthine + 5-Phospho-alpha-D-ribose 1-diphosphate (R02142, EC 2.4.2.8). Catalysed by hypoxanthine phosphoribosyltransferase: hpt (F1C16_02075).
- Enzyme N6-(dihydrolipoyl)lysine + NAD+ <=> Enzyme N6-(lipoyl)lysine + NADH + H+ (R07618, EC 1.8.1.4). Catalysed by dihydrolipoyl dehydrogenase: lpdA.
